# Glycine, serine and threonine metabolism - Mannheimia varigena USDA-ARS-USMARC-1388
KEGG pathway mve00260
Organism: Mannheimia varigena USDA-ARS-USMARC-1388 (Prokaryotes > Bacteria > other Gammaproteobacteria > Mannheimia)
Projected from a reference pathway through KEGG orthologs, so not all of it need apply to this organism.
Only part of this genome's gene assignments is listed here.
Class: Metabolism > Amino acid metabolism

Threonine biosynthesis, aspartate => homoserine => threonine (module M00018, complete in this genome):
Step 1: L-Aspartate => 4-Phospho-L-aspartate. ATP + L-Aspartate <=> ADP + 4-Phospho-L-aspartate (R00480, EC 2.7.2.4). Catalysed by bifunctional aspartokinase / homoserine dehydrogenase 1: X875_5310.
Step 2: 4-Phospho-L-aspartate => L-Aspartate 4-semialdehyde. L-Aspartate 4-semialdehyde + Orthophosphate + NADP+ <=> 4-Phospho-L-aspartate + NADPH + H+ (R02291, EC 1.2.1.11). Catalysed by aspartate-semialdehyde dehydrogenase: X875_7630.
Step 3: L-Aspartate 4-semialdehyde <=> L-Homoserine. L-Homoserine + NAD+ <=> L-Aspartate 4-semialdehyde + NADH + H+ (R01773, EC 1.1.1.3). Catalysed by bifunctional aspartokinase / homoserine dehydrogenase 1: X875_5310. Alternatively: L-Homoserine + NADP+ <=> L-Aspartate 4-semialdehyde + NADPH + H+ (R01775, EC 1.1.1.3). Catalysed by bifunctional aspartokinase / homoserine dehydrogenase 1: X875_5310.
Step 4: L-Homoserine => O-Phospho-L-homoserine. ATP + L-Homoserine <=> ADP + O-Phospho-L-homoserine (R01771, EC 2.7.1.39). Catalysed by homoserine kinase: X875_5300.
Step 5: O-Phospho-L-homoserine => L-Threonine. O-Phospho-L-homoserine + H2O <=> L-Threonine + Orthophosphate (R01466, EC 4.2.3.1). Catalysed by threonine synthase: X875_18390.

Further reactions:
* Glycine <=> L-Serine. 5,10-Methylenetetrahydrofolate + Glycine + H2O <=> Tetrahydrofolate + L-Serine (R00945, EC 2.1.2.1). Catalysed by glycine hydroxymethyltransferase: X875_15390.
* O-Phospho-L-serine => L-Serine. O-Phospho-L-serine + H2O <=> L-Serine + Orthophosphate (R00582, EC 3.1.3.3). Catalysed by phosphoserine phosphatase: X875_4470.
* Dihydrolipoylprotein => Lipoylprotein. Dihydrolipoylprotein + NAD+ <=> Lipoylprotein + NADH + H+ (R03815, EC 1.8.1.4). Catalysed by dihydrolipoyl dehydrogenase: X875_12050.
* L-2,4-Diaminobutanoate => 1,3-Diaminopropane. L-2,4-Diaminobutanoate <=> 1,3-Diaminopropane + CO2 (R07650, EC 4.1.1.86). Catalysed by L-2,4-diaminobutyrate decarboxylase: X875_18630.
* L-Allothreonine => L-2-Amino-3-oxobutanoic acid. L-Allothreonine + NADP+ <=> L-2-Amino-3-oxobutanoic acid + NADPH + H+ (R10851, EC 1.1.1.381). Catalysed by 3-hydroxy acid dehydrogenase / malonic semialdehyde reductase: X875_9350.
* L-Serine <=> D-Serine (R00589, EC 5.1.1.10). Catalysed by amino-acid racemase: X875_3360.
* L-Serine => L-Tryptophan. L-Serine + Indoleglycerol phosphate <=> L-Tryptophan + D-Glyceraldehyde 3-phosphate + H2O (R02722, EC 4.2.1.20). Catalysed by tryptophan synthase alpha chain: X875_9370; tryptophan synthase beta chain: X875_9360.
* D-Glycerate => 2-Phospho-D-glycerate. D-Glycerate + ATP <=> 2-Phospho-D-glycerate + ADP (R08572, EC 2.7.1.165). Catalysed by glycerate 2-kinase: X875_950.
* 2-Phospho-D-glycerate <=> 3-Phospho-D-glycerate (R01518, EC 5.4.2.11). Catalysed by 2,3-bisphosphoglycerate-dependent phosphoglycerate mutase: X875_9160.

Modules complete in this genome:
* Threonine biosynthesis, aspartate => homoserine => threonine (M00018)
